One subsystem of AGORA2 Escherichia coli KTE240, a genome-scale metabolic model of Escherichia coli KTE240, version 2.01: 23 reactions and 22 genes.

1. Carbamoyl-Phosphate Synthase (Glutamine-Hydrolysing), EC 6.3.5.5
   2 ATP + L-glutamine + H2O + Bicarbonate => 2 ADP + Carbamoyl phosphate + L-glutamate + 2 H+ + phosphate  (cytosol)
   Genes: 1181782.3.473_4.peg or 1181782.3.474_1.peg

2. aspartate carbamoyltransferase, EC 2.1.3.2
   L-aspartate + Carbamoyl phosphate => N-Carbamoyl-L-aspartate + H+ + phosphate  (cytosol)
   Genes: 1181782.3.193_5.peg

3. Dihydroorotase, EC 3.5.2.3
   (S)-dihydroorotate + H2O <=> N-Carbamoyl-L-aspartate + H+  (cytosol)
   Genes: 1181782.3.1460_6.peg

4. CTP Synthase (Glutamine), EC 6.3.4.2
   ATP + L-glutamine + H2O + UTP => ADP + CTP + L-glutamate + 2 H+ + phosphate  (cytosol)
   Genes: 1181782.3.3013_19.peg

5. dihydoorotic acid dehydrogenase (quinone8), EC 1.3.5.2
   (S)-dihydroorotate + Ubiquinone-8 => Orotate + Ubiquinol-8  (cytosol)
   Genes: 1181782.3.1348_7.peg

6. Orotidine-5-phosphate pyrophosphate phosphoribosyltransferase, EC 2.4.2.10
   Orotate + 5-Phospho-alpha-D-ribose 1-diphosphate => Orotidine 5-phosphate + Diphosphate  (cytosol)
   Genes: 1181782.3.4007_13.peg

7. Orotidine-5-Phosphate Decarboxylase, EC 4.1.1.23
   H+ + Orotidine 5-phosphate => CO2 + UMP  (cytosol)
   Genes: 1181782.3.1619_14.peg

8. dihydroorotic acid (menaquinone-8), EC 1.3.5.2
   (S)-dihydroorotate + Menaquinone 8 => Menaquinol 8 + Orotate  (cytosol)
   Genes: 1181782.3.1348_7.peg

9. Uridine Kinase (ATP:Uridine), EC 2.7.1.213, 2.7.1.48
   ATP + Uridine => ADP + H+ + UMP  (cytosol)
   Genes: A19A_RS11805 or WP_001295424.1 or (WP_000808350.1 or A19A_RS08485)

10. cytidine kinase (dCTP:Cytidine), EC 2.7.1.48
   Cytidine + dCTP => CMP + dCDP + H+  (cytosol)
   Genes: A19A_RS11805 or (A19A_RS08485 or WP_000808350.1)

11. cytidine kinase (dUTP:Cytidine), EC 2.7.1.48
   Cytidine + dUTP => CMP + dUDP + H+  (cytosol)
   Genes: A19A_RS11805 or (WP_000808350.1 or A19A_RS08485)

12. cytidine kinase (dATP:Cytidine), EC 2.7.1.48
   Cytidine + dATP => CMP + dADP + H+  (cytosol)
   Genes: A19A_RS11805 or (A19A_RS08485 or WP_000808350.1)

13. cytidine kinase (dGTP:Cytidine), EC 2.7.1.48
   Cytidine + dGTP => CMP + dGDP + H+  (cytosol)
   Genes: A19A_RS11805 or (A19A_RS08485 or WP_000808350.1)

14. cytidine kinase (dTTP:Cytidine), EC 2.7.1.48
   Cytidine + dTTP => CMP + dTDP + H+  (cytosol)
   Genes: A19A_RS11805 or (WP_000808350.1 or A19A_RS08485)

15. uridine kinase (GTP:Uridine), EC 2.7.1.48
   GTP + Uridine => GDP + H+ + UMP  (cytosol)
   Genes: A19A_RS11805 or WP_001295424.1 or (WP_000808350.1 or A19A_RS08485)

16. uridine kinase (ITP:Uridine), EC 2.7.1.48
   ITP(3-) + Uridine => H+ + IDP(3-) + UMP  (cytosol)
   Genes: A19A_RS11805 or WP_001295424.1 or (A19A_RS08485 or WP_000808350.1)

17. uridine kinase (UTP:Uridine), EC 2.7.1.48
   Uridine + UTP => H+ + UDP + UMP  (cytosol)
   Genes: A19A_RS11805 or (A19A_RS08485 or WP_000808350.1)

18. uridine kinase (dCTP:Uridine), EC 2.7.1.48
   dCTP + Uridine => dCDP + H+ + UMP  (cytosol)
   Genes: A19A_RS11805 or (WP_000808350.1 or A19A_RS08485)

19. uridine kinase (dUTP:Uridine), EC 2.7.1.48
   dUTP + Uridine => dUDP + H+ + UMP  (cytosol)
   Genes: A19A_RS11805 or (A19A_RS08485 or WP_000808350.1)

20. uridine kinase (dATP:Uridine), EC 2.7.1.48
   dATP + Uridine => dADP + H+ + UMP  (cytosol)
   Genes: A19A_RS11805 or (WP_000808350.1 or A19A_RS08485)

21. uridine kinase (dGTP:Uridine), EC 2.7.1.48
   dGTP + Uridine => dGDP + H+ + UMP  (cytosol)
   Genes: A19A_RS11805 or (WP_000808350.1 or A19A_RS08485)

22. uridine kinase (dTTP:Uridine), EC 2.7.1.48
   dTTP + Uridine => dTDP + H+ + UMP  (cytosol)
   Genes: A19A_RS11805 or (WP_000808350.1 or A19A_RS08485)

23. yUMP synthetase, EC 4.2.1.70
   alpha-D-Ribose 5-phosphate + uracil <=> H2O + Pseudouridine 5-phosphate  (cytosol)
   Genes: (A19A_RS06290 and A19A_RS10585) or (A19A_RS15315 and (A19A_RS09360 or WP_000079096.1) and A19A_RS15645 and (WP_000846343.1 or A19A_RS15885) and A19A_RS20495 and A19A_RS11240)

Subsystem: Pyrimidine synthesis